One subsystem of EMBL GEMs Advenella mimigardefordensis DPN7, a genome-scale metabolic model of Advenella mimigardefordensis DPN7: 47 reactions and 30 genes.
The model file names no subsystems; reactions are grouped by the subsystem or pathway that their identifiers have in BiGG, VMH, KEGG or MetaCyc, so a group may be only a fragment of its pathway.

1. 3-deoxy -D-manno-octulosonic -acid 8-phosphate synthase, EC 2.5.1.55
   D-Arabinose 5-phosphate + H2O + Phosphoenolpyruvate → 3-Deoxy-D-manno-octulosonate 8-phosphate + Phosphate  (cytosol)
   Genes: WP_025372180.1

2. 3-deoxy-manno-octulosonate-8-phosphatase, EC 3.1.3.45
   H2O + 3-Deoxy-D-manno-octulosonate 8-phosphate → 3-Deoxy-D-manno-2-octulosonate + Phosphate  (cytosol)
   Genes: WP_025371263.1

3. 3-deoxy-manno-octulosonate cytidylyltransferase, EC 2.7.7.38
   CTP + 3-Deoxy-D-manno-2-octulosonate → CMP-3-deoxy-D-manno-octulosonate + Diphosphate  (cytosol)
   Genes: WP_025372296.1

4. 3-deoxy-D-manno-octulosonic acid transferase, EC 2.4.99.12
   CMP-3-deoxy-D-manno-octulosonate + 2,3,2'3'-Tetrakis(beta-hydroxymyristoyl)-D-glucosaminyl-1,6-beta-D-glucosamine 1,4'-bisphosphate → CMP + H+ + KDO-lipid IV(A)  (cytosol)
   Genes: WP_025371377.1

5. 3-deoxy-D-manno-octulosonic acid transferase, EC 2.4.99.13
   CMP-3-deoxy-D-manno-octulosonate + KDO-lipid IV(A) → CMP + H+ + KDO(2)-lipid IV(A)  (cytosol)
   Genes: WP_025371377.1

6. Endotoxin Synthesis (lauroyl transferase), EC 2.3.1.241
   Dodecanoyl-ACP (n-C12:0ACP) + KDO(2)-lipid IV(A) → Acyl carrier protein + KDO(2)-lipid IV(A) with laurate  (cytosol)
   Genes: WP_025371223.1

7. UDP-N-acetylglucosamine acyltransferase, EC 2.3.1.129
   (R)-3-Hydroxytetradecanoyl-[acyl-carrier protein] + UDP-N-acetyl-D-glucosamine ⇌ Acyl carrier protein + UDP-3-O-(3-hydroxytetradecanoyl)-N-acetylglucosamine  (cytosol)
   Genes: WP_025372660.1 or (WP_014750355.1 and WP_025372660.1)

8. UDP-3-O-acetylglucosamine deacetylase, EC 3.5.1.108
   H2O + UDP-3-O-(3-hydroxytetradecanoyl)-N-acetylglucosamine → Acetate + UDP-3-O-(3-hydroxytetradecanoyl)-D-glucosamine  (cytosol)
   Genes: WP_025371689.1

9. UDP-3-O-(3-hydroxymyristoyl)glucosamine acyltransferase, EC 2.3.1.191
   (R)-3-Hydroxytetradecanoyl-[acyl-carrier protein] + UDP-3-O-(3-hydroxytetradecanoyl)-D-glucosamine → Acyl carrier protein + H+ + UDP-2,3-bis(3-hydroxytetradecanoyl)glucosamine  (cytosol)
   Genes: WP_042070206.1

10. Lipid A disaccaride synthase, EC 2.4.1.182
   2,3-Bis(3-hydroxytetradecanoyl)-beta-D-glucosaminyl 1-phosphate + UDP-2,3-bis(3-hydroxytetradecanoyl)glucosamine → H+ + Lipid A Disaccharide + UDP  (cytosol)
   Genes: WP_025372661.1

11. Tetraacyldisaccharide 4'kinase, EC 2.7.1.130
   ATP + Lipid A Disaccharide → ADP + H+ + 2,3,2'3'-Tetrakis(beta-hydroxymyristoyl)-D-glucosaminyl-1,6-beta-D-glucosamine 1,4'-bisphosphate  (cytosol)
   Genes: WP_025372298.1

12. UDP-sugar hydrolase, EC 3.6.1.54
   H2O + UDP-2,3-bis(3-hydroxytetradecanoyl)glucosamine → 2 H+ + 2,3-Bis(3-hydroxytetradecanoyl)-beta-D-glucosaminyl 1-phosphate + UMP  (cytosol)
   Genes: WP_025371978.1 or WP_052342368.1

13. Endotoxin Synthesis (myristoyl transferase), EC 2.3.1.243
   KDO(2)-lipid IV(A) with laurate + Myristoyl-ACP (n-C14:0ACP) → Acyl carrier protein + KDO(2)-lipid (A)  (cytosol)

14. Heptosyltransferase I (LPS core synthesis), EC 2.4
   ADP-L-glycero-D-manno-heptose + KDO(2)-lipid (A) → ADP + H+ + Heptosyl-kdo2-lipidA  (cytosol)
   Genes: WP_025371376.1

15. Heptosyltransferase II (LPS core synthesis), EC 2
   ADP-L-glycero-D-manno-heptose + Heptosyl-kdo2-lipidA → ADP + H+ + Heptosyl-heptosyl-kdo2-lipidA  (cytosol)
   Genes: WP_025372247.1

16. Glucosyltransferase (LPS core synthesis) (glucosyl-(1->4Hep1)-heptosyl-(1->3)-heptosyl-(1->5)-kdo2-lipidA)
   Heptosyl-heptosyl-kdo2-lipidA + UDPglucose → H+ + UDP + Glucosyl-heptosyl-heptosyl-kdo2-lipidA  (cytosol)
   Genes: WP_025371156.1

17. Heptosyltransferase (LPS core synthesis) (heptosyl-(1->3Hep2)-glucosyl-(1->4Hep1)-heptosyl-(1->3)-heptosyl-(1->5)-kdo2-lipidA)
   ADP-L-glycero-D-manno-heptose + Glucosyl-heptosyl-heptosyl-kdo2-lipidA → ADP + H+ + Heptosyl-glucosyl-heptosyl-heptosyl-kdo2-lipidA  (cytosol)
   Genes: WP_025371404.1

18. Geobacter metallireucens modelified lipid A transport via ABC system (periplasm)
   ATP [cytosol] + H2O [cytosol] + Heptosyl-glucosyl-heptosyl-heptosyl-kdo2-lipidA [cytosol] → ADP [cytosol] + H+ [cytosol] + Phosphate [cytosol] + Heptosyl-glucosyl-heptosyl-heptosyl-kdo2-lipidA [periplasm]
   Genes: WP_025372067.1

19. 4-amino-4-deoxy-L-arabinotransferase (LPS lipid A modification, periplasmic face of membrane))
   Undecaprenyl phosphate-4-amino-4-deoxy-L-arabinose + Heptosyl-glucosyl-heptosyl-heptosyl-kdo2-lipidA → Undecaprenyl phosphate + 4-Amino-4-deoxy-L-arabinose modified core oligosaccharide lipid A (G. metallireducens, variant 1)  (periplasm)
   Genes: WP_025372933.1

20. G. metallireducens core lipid A transport via ABC system (periplasm to extracellular)
   ATP [cytosol] + H2O [cytosol] + 4-Amino-4-deoxy-L-arabinose modified core oligosaccharide lipid A (G. metallireducens, variant 1) [periplasm] → ADP [cytosol] + H+ [cytosol] + Phosphate [cytosol] + 4-Amino-4-deoxy-L-arabinose modified core oligosaccharide lipid A (G. metallireducens, variant 1) [extracellular space]

21. Undecaprenyl phosphate transport (cytoplasm to periplasm)
   Undecaprenyl phosphate [periplasm] → Undecaprenyl phosphate [cytosol]

22. LPS heptose kinase I (LPS core synthesis)
   ATP + Heptosyl-heptosyl-kdo2-lipidA → ADP + H+ + Phospho-heptosyl-heptosyl-kdo2-lipidA  (cytosol)

23. Heptosyltransferase III (LPS core synthesis)
   ADP-L-glycero-D-manno-heptose + Phospho-heptosyl-heptosyl-kdo2-lipidA → ADP + H+ + Heptosyl-phospho-heptosyl-heptosyl-kdo2-lipidA  (cytosol)
   Genes: WP_025371404.1 or WP_025372004.1

24. LPS heptose kinase II (LPS core synthesis)
   ATP + Heptosyl-phospho-heptosyl-heptosyl-kdo2-lipidA → ADP + H+ + Phospho-heptosyl-phospho-heptosyl-heptosyl-kdo2-lipidA  (cytosol)

25. 3-deoxy-D-manno-octulosonic acid transferase III (LPS core biosynthesis)
   CMP-3-deoxy-D-manno-octulosonate + Phospho-heptosyl-phospho-heptosyl-heptosyl-kdo2-lipidA → CMP + H+ + Kdo-phospho-heptosyl-phospho-heptosyl-heptosyl-kdo2-lipidA  (cytosol)

26. Rhamnosyltransferase I (LPS core biosynthesis)
   DTDP-L-rhamnose + Kdo-phospho-heptosyl-phospho-heptosyl-heptosyl-kdo2-lipidA → DTDP + H+ + Inner core oligosaccharide lipid A (E coli)  (cytosol)

27. Glucosyltransferase I (LPS core synthesis)
   Inner core oligosaccharide lipid A (E coli) + UDPglucose → Glucosyl-inner core oligosaccharide lipid A + H+ + UDP  (cytosol)
   Genes: WP_042069924.1

28. Galactosyltransferase I (LPS core synthesis)
   Glucosyl-inner core oligosaccharide lipid A + UDPglucose → Galactosyl-glucosyl-inner core oligosaccharide lipid A + H+ + UDP  (cytosol)
   Genes: WP_025373987.1

29. Glucosyltransferase II (LPS core synthesis)
   Galactosyl-glucosyl-inner core oligosaccharide lipid A + UDPglucose → Glucosyl-galactosyl-glucosyl-inner core oligosaccharide lipid A + H+ + UDP  (cytosol)

30. Glucosyltransferase III (LPS core synthesis)
   Glucosyl-galactosyl-glucosyl-inner core oligosaccharide lipid A + UDPglucose → Glucosyl-glucosyl-galactosyl-glucosyl-inner core oligosaccharide lipid A + H+ + UDP  (cytosol)
   Genes: WP_025374727.1

31. Heptosyltransferase IV (LPS core synthesis), EC 2.4.1.56
   ADP-L-glycero-D-manno-heptose + Glucosyl-glucosyl-galactosyl-glucosyl-inner core oligosaccharide lipid A → ADP + Core oligosaccharide lipid A + H+  (cytosol)

32. Core oligosaccharide lipid A transport via ABC system (periplasm)
   ATP [cytosol] + Core oligosaccharide lipid A [cytosol] + H2O [cytosol] → ADP [cytosol] + H+ [cytosol] + Phosphate [cytosol] + Core oligosaccharide lipid A [periplasm]
   Genes: WP_025372248.1

33. Core oligosaccharide lipid A transport via vector (periplasm to extracellular)
   Core oligosaccharide lipid A [periplasm] → Core oligosaccharide lipid A [extracellular space]

34. Lipid A transport via ABC system (periplasm)
   ATP [cytosol] + H2O [cytosol] + KDO(2)-lipid (A) [cytosol] → ADP [cytosol] + H+ [cytosol] + Phosphate [cytosol] + KDO(2)-lipid (A) [periplasm]
   Genes: WP_025372067.1 or WP_025372248.1

35. Lipid A transport via ABC system (periplasm to extracellular)
   ATP [cytosol] + H2O [cytosol] + KDO(2)-lipid (A) [periplasm] → ADP [cytosol] + H+ [cytosol] + Phosphate [cytosol] + KDO(2)-lipid (A) [extracellular space]

36. Endotoxin Synthesis (palmitoleoyl ACP)
   Cis-hexadec-9-enoyl-[acyl-carrier protein] (n-C16:1) + KDO(2)-lipid IV(A) → Acyl carrier protein + KDO(2)-lipid IV(A) with palmitoleoyl  (cytosol)
   Genes: WP_025371223.1

37. Endotoxin Synthesis (myristoyl transferase)
   KDO(2)-lipid IV(A) with palmitoleoyl + Myristoyl-ACP (n-C14:0ACP) → Acyl carrier protein + Cold adapted KDO(2)-lipid (A)  (cytosol)

38. Lipid (cold) A transport via ABC system (periplasm)
   ATP [cytosol] + H2O [cytosol] + Cold adapted KDO(2)-lipid (A) [cytosol] → ADP [cytosol] + H+ [cytosol] + Phosphate [cytosol] + Cold adapted KDO(2)-lipid (A) [periplasm]
   Genes: WP_025372248.1

39. Cold lipid A transport via vector (periplasm to extracellular)
   Cold adapted KDO(2)-lipid (A) [periplasm] → Cold adapted KDO(2)-lipid (A) [extracellular space]

40. Sedoheptulose 7-phosphate isomerase, EC 5.3.1.28
   Sedoheptulose 7-phosphate → D-Glycero-D-manno-heptose 7-phosphate  (cytosol)
   Genes: WP_025374853.1 or WP_052342334.1

41. D-glycero-D-manno-heptose 7-phosphate kinase
   ATP + D-Glycero-D-manno-heptose 7-phosphate → ADP + D-Glycero-D-manno-heptose 1,7-bisphosphate + H+  (cytosol)
   Genes: WP_025371282.1 or WP_025372992.1 or WP_025374443.1

42. D-glycero-D-manno-heptose 1,7-bisphosphate phosphatase
   D-Glycero-D-manno-heptose 1,7-bisphosphate + H2O → D-Glycero-D-manno-heptose 1-phosphate + Phosphate  (cytosol)

43. D-glycero-D-manno-hepose 1-phosphate adenyltransferase, EC 2.7.7.70
   ATP + D-Glycero-D-manno-heptose 1-phosphate + H+ → ADP-D-glycero-D-manno-heptose + Diphosphate  (cytosol)
   Genes: WP_025371282.1 or WP_025372992.1 or WP_025374443.1

44. ADP-D-glycero-D-manno-heptose epimerase, EC 5.1.3.20
   ADP-D-glycero-D-manno-heptose → ADP-L-glycero-D-manno-heptose  (cytosol)
   Genes: WP_025372991.1

45. UDP-glucuronate C-4'' decarboxylase, EC 1.1.1.305
   Nicotinamide adenine dinucleotide + UDP-D-glucuronate → CO2 + Nicotinamide adenine dinucleotide - reduced + UDP-4-keto-pyranose  (cytosol)

46. UDP-4''-ketopentose:UDP-4-amino-4-deoxy-L-arabinose aminotransferase, EC 2.6.1.87
   L-Glutamate + UDP-4-keto-pyranose ⇌ 2-Oxoglutarate + Uridine 5''-diphospho-{beta}-4-deoxy-4-amino-L-arabinose  (cytosol)

47. Transport (cytoplasm to periplasm)
   Undecaprenyl phosphate-4-amino-4-deoxy-L-arabinose [cytosol] → Undecaprenyl phosphate-4-amino-4-deoxy-L-arabinose [periplasm]

Genes: WP_025372991.1, WP_025372248.1, WP_025371223.1, WP_025373987.1, WP_042069924.1, WP_025374727.1, WP_025371156.1, WP_025372067.1, WP_025371282.1, WP_025372992.1, WP_025374443.1, WP_025371376.1, WP_025372247.1, WP_025371404.1, WP_025372004.1, WP_025372296.1, WP_025371263.1, WP_025372180.1, WP_025372933.1, WP_025372661.1, WP_025371377.1, WP_025374853.1, WP_052342334.1, WP_025372298.1, WP_042070206.1, WP_025372660.1, WP_014750355.1, WP_025371689.1, WP_025371978.1, WP_052342368.1

Subsystem: Lipopolysaccharide Biosynthesis / Recycling